Thiamine metabolism in Escherichia coli P0304777 2
Subsystem of AGORA2 Escherichia coli P0304777 2, a genome-scale metabolic model of Escherichia coli P0304777 2, version 2.01. It holds 14 reactions and 14 genes.

reaction | equation | compartment | EC | gene rule | PMID
AHMMPS: 4-amino-5-hydroxymethyl-2-methylpyrimidine synthetase | 5-amino-1-(5-phospho-D-ribosyl)imidazole + Water => 4-Amino-5-hydroxymethyl-2-methylpyrimidine + glycolaldehyde + 0.5 O2 + hydrogenphosphate | cytosol | - | ECP03047772_RS23600 | -
HMPK1: hydroxymethylpyrimidine kinase (ATP) | 4-Amino-5-hydroxymethyl-2-methylpyrimidine + ATP => 4-Amino-2-methyl-5-phosphomethylpyrimidine + ADP + proton | cytosol | 2.7.1.49 | ECP03047772_RS13000 | -
PMPK: phosphomethylpyrimidine kinase | 4-Amino-2-methyl-5-phosphomethylpyrimidine + ATP => 2-Methyl-4-amino-5-hydroxymethylpyrimidine diphosphate + ADP | cytosol | 2.7.4.7 | 1116164.3.2511_18.peg | -
TMPPP: thiamine-phosphate diphosphorylase | 2-Methyl-4-amino-5-hydroxymethylpyrimidine diphosphate + 4-Methyl-5-(2-phosphoethyl)-thiazole + proton => Diphosphate + Thiamin monophosphate | cytosol | 2.5.1.3 | ECP03047772_RS23595 | -
THMP: Thiamin Phosphatase | Water + Thiamin monophosphate => hydrogenphosphate + Thiamin | cytosol | 3.1.3.1, 3.1.3.100, 3.1.3.2 | - | -
TMK: thiamine kinase | ATP + Thiamin => ADP + proton + Thiamin monophosphate | cytosol | 2.7.1.89 | ECP03047772_RS07230 | -
TMPK: thiamine-phosphate kinase | ATP + Thiamin monophosphate => ADP + Thiamine diphosphate | cytosol | 2.7.4.16 | ECP03047772_RS04195 | -
TMPPP_1: Thiamine-phosphate diphosphorylase | 2-Methyl-4-amino-5-hydroxymethylpyrimidine diphosphate + 4-Methyl-5-[2-(phosphonooxy)ethyl]-1,3-thiazole-2-carboxylate + 2 proton <=> Carbon dioxide + Diphosphate + Thiamin monophosphate | cytosol | - | 1116164.3.4597_5.peg | -
AMPMS2: 4-amino-2-methyl-5-phosphomethylpyrimidine synthetase | 5-amino-1-(5-phospho-D-ribosyl)imidazole + Water + Nicotinamide adenine dinucleotide => 4-Amino-2-methyl-5-phosphomethylpyrimidine + 2 Formate + 3 proton + Nicotinamide adenine dinucleotide - reduced | cytosol | - | - | -
AMPMS3: 4-amino-2-methyl-5-phosphomethylpyrimidine synthetase | 5-amino-1-(5-phospho-D-ribosyl)imidazole + S-Adenosyl-L-methionine => 4-Amino-2-methyl-5-phosphomethylpyrimidine + carbon monoxide + 5-Deoxyadenosine + Formate + 2 proton + L-methionine | cytosol | - | 1116164.3.4598_16.peg | -
HETZK: hydroxyethylthiazole kinase | 4-Methyl-5-(2-hydroxyethyl)-thiazole + ATP => 4-Methyl-5-(2-phosphoethyl)-thiazole + ADP + proton | cytosol | 2.7.1.50 | ECP03047772_RS13005 | -
THII: tRNA uracil 4-sulfurtransferase | Adenylyl-[ThiS protein] + S-sulfanylcysteine-[IscS protein] + Nicotinamide adenine dinucleotide phosphate - reduced <=> AMP + HS-[IscS protein] + Nicotinamide adenine dinucleotide phosphate + Thiocarboxy-[ThiS protein] | cytosol | - | 1116164.3.803_21.peg | -
DXYTST: Thiazole synthase | 1-deoxy-D-xylulose 5-phosphate + Iminoglycine + Thiocarboxy-[ThiS protein] <=> 2-[(2R,5Z)-2-Carboxy-4-methylthiazol-5(2H)-ylidene]ethyl phosphate + 2 Water + proton + [ThiS protein] | cytosol | - | 1116164.3.4594.peg | -
THZPSN: thiazole phosphate synthesis | ATP + L-cysteine + 1-deoxy-D-xylulose 5-phosphate + L-tyrosine => 4-Hydroxy-benzyl alcohol + 4-Methyl-5-(2-phosphoethyl)-thiazole + L-alanine + AMP + Carbon dioxide + Water + proton + Diphosphate | cytosol | - | ECP03047772_RS23585 and unknown genes and ECP03047772_RS23580 and unknown gene and ECP03047772_RS23590 | -

Genes: ECP03047772_RS23600, 1116164.3.4598_16.peg, 1116164.3.4594.peg, ECP03047772_RS13005, ECP03047772_RS13000, 1116164.3.2511_18.peg, 1116164.3.803_21.peg, ECP03047772_RS23585, ECP03047772_RS23580, ECP03047772_RS23590, ECP03047772_RS07230, ECP03047772_RS04195, ECP03047772_RS23595, 1116164.3.4597_5.peg